Valine, leucine, and isoleucine metabolism in Pseudomonas aeruginosa B136 33
Subsystem of AGORA2 Pseudomonas aeruginosa B136 33, a genome-scale metabolic model of Pseudomonas aeruginosa B136 33, version 2.01. It holds 54 reactions and 102 genes.
Reactions are grouped by the subsystem they have in other AGORA2 strains.

- 2-methylbutanoyl-CoA(4-) + dihydrolipoamide <=> S-(2-Methylbutanoyl)-dihydrolipoamide + CoA in the cytoplasm. (S)-2-methylbutanoyl-CoA:enzyme N6-(dihydrolipoyl)lysine S-(2-methylbutanoyl)transferase (EC 2.3.1.168), encoded by G655_RS07680 or G655_RS13850.
- dihydrolipoamide + Isovaleryl-CoA <=> S-(2-Methylbutanoyl)-dihydrolipoamide + CoA in the cytoplasm. 3-methylbutanoyl-CoA:enzyme N6-(dihydrolipoyl)lysine (EC 2.3.1.168), encoded by G655_RS07680 or G655_RS13850.
- 2-Methyl-1-hydroxybutyl-TPP + lipoamide <=> S-(2-Methylbutanoyl)-dihydrolipoamide + Thiamine diphosphate in the cytoplasm. LPAMMBT2 (EC 1.2.4.4), encoded by (G655_RS13860 or G655_RS07670) and (G655_RS07675 or G655_RS13855).
- 3-methyl-2-oxobutanoate + H+ + Thiamine diphosphate => 2-Methyl-1-hydroxypropyl-TPP + CO2 in the cytoplasm. Branched-chain alpha-keto acid dehydrogenase, E1 component, beta subunit (EC 1.2.4.4), encoded by (G655_RS13855 or G655_RS07675) and (G655_RS13860 or G655_RS07670).
- 2-Methyl-1-hydroxypropyl-TPP + lipoamide <=> S-(2-Methylpropanoyl)-dihydrolipoamide + Thiamine diphosphate in the cytoplasm. LPAMMPT (EC 1.2.4.4), encoded by (G655_RS07675 or G655_RS13855) and (G655_RS07670 or G655_RS13860).
- dihydrolipoamide + isobutyryl-CoA(4-) <=> S-(2-Methylpropanoyl)-dihydrolipoamide + CoA in the cytoplasm. 2-methylpropanoyl-coa[c]:enzyme N6-(dihydrolipoyl)lysine (EC 2.3.1.168), encoded by G655_RS07680 or G655_RS13850.
- 3-methyl-2-oxopentanoate + H+ + Thiamine diphosphate => 2-Methyl-1-hydroxybutyl-TPP + CO2 in the cytoplasm. 3 methyl 2 oxopentanoate decarboxylase (EC 1.2.4.4), encoded by (G655_RS07670 or G655_RS13860) and (G655_RS07675 or G655_RS13855).
- 4-methyl-2-oxopentanoate + H+ + Thiamine diphosphate => 3-Methyl-1-hydroxybutyl-TPP + CO2 in the cytoplasm. 4-methyl-2-oxopentanoate decarboxylase (EC 1.2.4.4), encoded by (G655_RS07670 or G655_RS13860) and (G655_RS07675 or G655_RS13855).
- 3-Methyl-1-hydroxybutyl-TPP + lipoamide <=> S-(3-Methylbutanoyl)-dihydrolipoamide + Thiamine diphosphate in the cytoplasm. LPAMMBT (EC 1.2.4.4), encoded by (G655_RS07670 or G655_RS13860) and (G655_RS13855 or G655_RS07675).
- 2-Oxobutanoate + Hydroxy ethyl Thiamin diphosphate <=> (S)-2-Aceto-2-hydroxybutanoate + Thiamine diphosphate in the cytoplasm. (S)-2-Aceto-2-hydroxybutanoate pyruvate-lyase (carboxylating) (EC 2.2.1.6), encoded by 1280938.3.5032_7.peg or 1280938.3.5033_6.peg.
- (S)-2-Aceto-2-hydroxybutanoate <=> (R)-3-Hydroxy-3-methyl-2-oxopentanoate in the cytoplasm. (S)-2-Aceto-2-hydroxybutanoate isomerase (EC 1.1.1.86, 5.4.99.3), encoded by G655_RS24850 or WP_003095066.1 or G655_RS24850 or WP_003095066.1.
- (R)-2,3-Dihydroxy-3-methylpentanoate + NADP+ <=> (R)-3-Hydroxy-3-methyl-2-oxopentanoate + H+ + NADPH in the cytoplasm. (R)-2,3-Dihydroxy-3-methylpentanoate:NADP+ oxidoreductase (EC 1.1.1.86), encoded by WP_003095066.1 or G655_RS24850 or G655_RS24850 or WP_003095066.1.
- (S)-2-Aceto-2-hydroxybutanoate + H+ + NADPH <=> (R)-2,3-Dihydroxy-3-methylpentanoate + NADP+ in the cytoplasm. ketol-acid reductoisomerase (2-Acetolactate) (EC 1.1.1.86), encoded by 1280938.3.5031.peg.
- (R)-2,3-Dihydroxy-3-methylpentanoate => 3-methyl-2-oxopentanoate + H2O in the cytoplasm. Dihydroxy-acid dehydratase (2,3-dihydroxy-3-methylpentanoate) (EC 4.2.1.9), encoded by 1280938.3.362.peg.
- 2-Oxoglutarate + L-isoleucine <=> 3-methyl-2-oxopentanoate + L-glutamate in the cytoplasm. Isoleucine Transaminase (EC 2.6.1.42), encoded by 1280938.3.5373_18.peg.
- 2-Oxoglutarate + L-leucine <=> 4-methyl-2-oxopentanoate + L-glutamate in the cytoplasm. Leucine Transaminase (EC 2.6.1.42, 2.6.1.6, 2.6.1.67), encoded by 1280938.3.5373_18.peg.
- 4-methyl-2-oxopentanoate + CoA + NAD+ <=> CO2 + Isovaleryl-CoA + NADH in the cytoplasm. 2-oxoisovalerate dehydrogenase (acylating; 4-methyl-2-oxopentaoate) (EC 1.2.1.25), no gene assigned.
- FAD + Isovaleryl-CoA <=> 3-methylbut-2-enoyl-CoA(4-) + FADH2 in the cytoplasm. 3-Methylbutanoyl-CoA:(acceptor) 2,3-oxidoreductase (EC 1.3.8.4), encoded by G655_RS15080 or WP_015503027.1 or G655_RS13880.
- 3-methylbut-2-enoyl-CoA(4-) + ATP + Bicarbonate <=> trans-3-methylglutaconyl-CoA(5-) + ADP + H+ + phosphate in the cytoplasm. Methylcrotonyl-CoA carboxylase (EC 6.4.1.4), encoded by G655_RS15095 or (unknown gene and G655_RS15085).
- Hydroxymethylglutaryl-CoA <=> trans-3-methylglutaconyl-CoA(5-) + H2O in the cytoplasm. (S)-3-Hydroxy-3-methylglutaryl-CoA hydro-lyase (EC 4.2.1.18), encoded by G655_RS15090 or G655_RS15090.
- 2-Oxoglutarate + L-valine <=> 3-methyl-2-oxobutanoate + L-glutamate in the cytoplasm. Valine Transaminase (EC 2.6.1.42, 2.6.1.6), encoded by 1280938.3.5373_18.peg.
- 3-Carboxy-3-hydroxy-4-methylpentanoate + CoA + H+ <=> 3-methyl-2-oxobutanoate + Acetyl-CoA + H2O in the cytoplasm. 3-methyl-2-oxobutanoate synthase (EC 2.3.3.13, 4.1.3.12), encoded by 1280938.3.1178.peg or 1280938.3.3907.peg.
- 3-methyl-2-oxobutanoate + CoA + NAD+ => CO2 + isobutyryl-CoA(4-) + NADH in the cytoplasm. 2-oxoisovalerate dehydrogenase (acylating; 3-methyl-2-oxobutanoate) (EC 1.2.1.25), no gene assigned.
- 2 isobutyryl-CoA(4-) + O2 => 2 2-Methylprop-2-enoyl-CoA + 2 H2O in the cytoplasm. acyl-CoA dehydrogenase (Isobutiryl-CoA) (EC 1.3.8.1), encoded by G655_RS17100 or G655_RS22905 or G655_RS26355 or WP_003109891.1 or G655_RS12330.
- FAD + isobutyryl-CoA(4-) <=> 2-Methylprop-2-enoyl-CoA + FADH2 in the cytoplasm. 2-Methylpropanoyl-coa[c]:(acceptor) 2,3-oxidoreductase (EC 1.3.8.1, 1.3.8.7, 1.3.99.12), encoded by G655_RS21705 or G655_RS19345 or G655_RS20205 or G655_RS26440 or G655_RS26435 or G655_RS20215 or G655_RS21020.
- Pyruvate + L-valine <=> 3-methyl-2-oxobutanoate + L-alanine in the cytoplasm. Valine-pyruvate aminotransferase, reversible (EC 2.6.1.66), encoded by 1280938.3.5060.peg.
- H+ + Pyruvate + Thiamine diphosphate => CO2 + Hydroxy ethyl Thiamin diphosphate in the cytoplasm. pyruvatethiamin diphosphate acetaldehydetransferase (EC 2.2.1.6), encoded by ((WP_003095069.1 or G655_RS24855) and G655_RS24860) or G655_RS26540 or WP_003114556.1 or WP_003093568.1.
- (S)-2-Acetolactate + Thiamine diphosphate <=> Hydroxy ethyl Thiamin diphosphate + Pyruvate in the cytoplasm. 2-Acetolactate pyruvate-lyase (carboxylating) (EC 2.2.1.6), encoded by 1280938.3.5032_7.peg or 1280938.3.5033_6.peg.
- H+ + 2 Pyruvate => (S)-2-Acetolactate + CO2 in the cytoplasm. acetolactate synthase (EC 2.2.1.6), encoded by WP_003093568.1.
- (S)-2-Acetolactate <=> 2-Oxo-3-hydroxyisovalerate in the cytoplasm. (S)-2-Acetolactate isomerase (EC 5.4.99.3, 1.1.1.86), encoded by 1280938.3.5031.peg.
- (R)-2,3-Dihydroxy-3-methylbutanoate + NADP+ <=> 2-Oxo-3-hydroxyisovalerate + H+ + NADPH in the cytoplasm. ketol-acid reductoisomerase (2,3-dihydroxy-3-methylbutanoate) (EC 1.1.1.86), encoded by 1280938.3.5031.peg.
- (R)-2,3-Dihydroxy-3-methylbutanoate + NADP+ <=> (S)-2-Acetolactate + H+ + NADPH in the cytoplasm. ketol-acid reductoisomerase (2,3-dihydroxy-3-methylbutanoate) (EC 1.1.1.86), encoded by 1280938.3.5031.peg.
- S-Acetyldihydrolipoamide + Thiamine diphosphate => Hydroxy ethyl Thiamin diphosphate + lipoamide in the cytoplasm. Lipoamide synthase (EC 1.2.4.1), encoded by WP_003114556.1 or G655_RS26540.
- 2-methylbutanoyl-CoA(4-) + FAD <=> 2-methylcrotonoyl-CoA(4-) + FADH2 in the cytoplasm. (S)-2-methylbutanoyl-coa[c]:acceptor 2,3-oxidoreductase (EC 1.3.8.1, 1.3.8.7, 1.3.99.12), encoded by G655_RS21705 or G655_RS26440 or G655_RS20205 or G655_RS26435 or G655_RS20215 or G655_RS21020 or G655_RS19345.
- (S)-3-Hydroxyisobutyryl-CoA + H2O => 3-hydroxy-2-methylpropanoate + CoA + H+ in the cytoplasm. 3-hydroxyisobutyryl-CoA hydrolase (EC 3.1.2.4), encoded by G655_RS21715 or G655_RS21715.
- 3-hydroxy-2-methylpropanoate + NAD+ => 2-methyl-3-oxopropanoate + H+ + NADH in the cytoplasm. 3 hydroxyisobutyrate dehydrogenase (EC 1.1.1.31), encoded by WP_015502585.1 or G655_RS06995 or WP_009877528.1 or G655_RS21720 or WP_015503160.1 or G655_RS12320 or WP_015503118.1 or G655_RS16535 or G655_RS09775 or G655_RS27425 or WP_015502504.1 or WP_015503811.1 or G655_RS17115 or WP_015503147.1 or G655_RS28445 or WP_009877528.1 or G655_RS21720 or WP_015502585.1 or G655_RS06995 or WP_015503160.1.
- 2-methyl-3-oxopropanoate + CoA + NAD+ => CO2 + NADH + Propanoyl-CoA in the cytoplasm. methylmalonate-semialdehyde dehydrogenase (EC 1.2.1.27), encoded by G655_RS21700 or G655_RS00660 or G655_RS06990.
- 3-hydroxy-2-methylpropanoate + NAD+ => H+ + (S)-Methylmalonate semialdehyde + NADH in the cytoplasm. 3-hydroxyisobutyrate dehydrogenase (EC 1.1.1.31), no gene assigned.
- CoA + (S)-Methylmalonate semialdehyde + NAD+ => CO2 + NADH + Propanoyl-CoA in the cytoplasm. (S)-Methylmalonate semialdehyde:NAD+ oxidoreductase (CoA-propanoylating) (EC 1.2.1.27), no gene assigned.
- 2 2-methylbutanoyl-CoA(4-) + O2 => 2 2-methylcrotonoyl-CoA(4-) + 2 H2O in the cytoplasm. (S)-2-methylbutanoyl-CoA:oxygen 2,3-oxidoreductase (EC 1.3.8.1), encoded by G655_RS10865 or G655_RS17590 or G655_RS13460 or G655_RS12075 or G655_RS17100 or G655_RS22905 or G655_RS26355 or WP_003109891.1 or G655_RS12330.
- L-leucine <=> (3R)-beta-Leucine in the cytoplasm. (2S)-alpha-Leucine 2,3-aminomutase, encoded by G655_RS03580.
- (R)-2,3-Dihydroxy-3-methylbutanoate => 3-methyl-2-oxobutanoate + H2O in the cytoplasm. dihydroxy-acid dehydratase (2,3-dihydroxy-3-methylbutanoate) (EC 4.2.1.9), encoded by 1280938.3.362.peg.
- D-erythro-3-Methylmalate + NAD+ => 2-Oxobutanoate + CO2 + NADH in the cytoplasm. (2R,3S)-3-methylmalate:NAD+ oxidoreductase, encoded by 1280938.3.1869.peg.
- 3-Carboxy-2-hydroxy-4-methylpentanoate + NAD+ <=> 3-Carboxy-4-methyl-2-oxopentanoate + H+ + NADH in the cytoplasm. 3-isopropylmalate dehydrogenase (EC 1.1.1.85), encoded by 1280938.3.1869.peg.
- 3-Carboxy-4-methyl-2-oxopentanoate + H+ => 4-methyl-2-oxopentanoate + CO2 in the cytoplasm. 2-Oxo-4-methyl-3-carboxypentanoate decarboxylation (EC 1.1.1.85), no gene assigned.
- 3-Carboxy-2-hydroxy-4-methylpentanoate <=> 2-Isopropylmaleate + H2O in the cytoplasm. 3-isopropylmalate dehydratase (EC 4.2.1.33), encoded by 1280938.3.1866_15.peg or 1280938.3.1867_16.peg.
- 2-Isopropylmaleate + H2O <=> 3-Carboxy-3-hydroxy-4-methylpentanoate in the cytoplasm. 2-isopropylmalate hydratase (EC 4.2.1.33), encoded by 1280938.3.1866_15.peg or 1280938.3.1867_16.peg.
- H2O + L-leucine + NAD+ => 4-methyl-2-oxopentanoate + H+ + NADH + Ammonium in the cytoplasm. L-leucine:NAD+ oxidoreductase(deaminating) irreversible, encoded by WP_003091859.1 or G655_RS07665.
- H2O + L-isoleucine + NAD+ => 3-methyl-2-oxopentanoate + H+ + NADH + Ammonium in the cytoplasm. ile-L[c]:nad[c]+ oxidoreductase(deaminating) irreversible, encoded by WP_003091859.1 or G655_RS07665.
- 2-methylacetoacetyl-CoA(4-) + CoA => Acetyl-CoA + Propanoyl-CoA in the cytoplasm. 2-Methylacetyl-CoA thiolase (EC 2.3.1.16), encoded by WP_003091203.1 or G655_RS25325 or G655_RS12325 or G655_RS09780 or G655_RS15150 or G655_RS16540 or G655_RS07485 or G655_RS10155 or G655_RS05090.
- L-erythro-3-Methylmalyl-CoA <=> H2O + H+ + Mesaconyl-CoA in the cytoplasm. (2R,3S)-2-methylmalyl-CoA hydro-lyase (2-methylfumaryl-CoA-forming), encoded by G655_RS10665 or G655_RS27425 or WP_003086299.1 or WP_003087759.1 or WP_015503146.1 or WP_003085498.1 or G655_RS09775 or WP_003119850.1 or WP_003114169.1 or WP_015502711.1 or G655_RS07625 or WP_003087972.1 or WP_015503280.1 or WP_015503753.1 or G655_RS11125 or WP_003093932.1 or WP_003091874.1 or G655_RS26360 or WP_043541013.1 or G655_RS19020 or WP_015502739.1 or G655_RS22370.
- CoA + 3-oxopropanoate + NAD+ => Acetyl-CoA + CO2 + NADH in the cytoplasm. methylmalonate-semialdehyde dehydrogenase (malonic semialdehyde) (EC 1.2.1.27), encoded by G655_RS00660 or G655_RS21700 or G655_RS06990 or G655_RS01325.
- Acetoacetate + Succinyl-CoA => Acetoacetyl-CoA + Succinate in the cytoplasm. 3-oxoacid CoA-transferase (Succinyl-CoA: acetoacetate) (EC 2.8.3.5), no gene assigned.
- H+ + L-valine <=> CO2 + Isobutylamine in the cytoplasm. L-Valine carboxy-lyase, encoded by WP_003087961.1 or G655_RS18485 or WP_014603687.1.

Genes: WP_003095066.1, G655_RS24850, G655_RS07680, G655_RS13850, G655_RS21705, G655_RS26440, G655_RS20205, G655_RS26435, G655_RS20215, G655_RS21020, G655_RS19345, G655_RS21715, G655_RS13855, G655_RS07675, G655_RS13860, G655_RS07670, 1280938.3.1178.peg, 1280938.3.3907.peg, 1280938.3.5032_7.peg, 1280938.3.5033_6.peg, WP_003093568.1, WP_003095069.1, G655_RS24855, G655_RS24860, G655_RS26540, WP_003114556.1, G655_RS10865, G655_RS17590, G655_RS13460, G655_RS12075, G655_RS17100, G655_RS22905, G655_RS26355, WP_003109891.1, G655_RS12330, G655_RS15080, WP_015503027.1, G655_RS13880, 1280938.3.5031.peg, G655_RS03580, 1280938.3.362.peg, WP_015502585.1, G655_RS06995, WP_009877528.1, G655_RS21720, WP_015503160.1, G655_RS12320, WP_015503118.1, G655_RS16535, G655_RS09775, G655_RS27425, WP_015502504.1, WP_015503811.1, G655_RS17115, WP_015503147.1, G655_RS28445, 1280938.3.5373_18.peg, 1280938.3.1869.peg, 1280938.3.1866_15.peg, 1280938.3.1867_16.peg, WP_003091859.1, G655_RS07665, WP_003091203.1, G655_RS25325, G655_RS12325, G655_RS09780, G655_RS15150, G655_RS16540, G655_RS07485, G655_RS10155, G655_RS05090, G655_RS15095, G655_RS15085, G655_RS15090, G655_RS10665, WP_003086299.1, WP_003087759.1, WP_015503146.1, WP_003085498.1, WP_003119850.1, WP_003114169.1, WP_015502711.1, G655_RS07625, WP_003087972.1, WP_015503280.1, WP_015503753.1, G655_RS11125, WP_003093932.1, WP_003091874.1, G655_RS26360, WP_043541013.1, G655_RS19020, WP_015502739.1, G655_RS22370, G655_RS21700, G655_RS00660, G655_RS06990, G655_RS01325, WP_003087961.1, G655_RS18485, WP_014603687.1, 1280938.3.5060.peg